glycine betaine degradation III in Stanieria cyanosphaera
Subsystem of Stanieria-Cyanosphaera (paromita98/RECONSTRUCTION-OF-GENOME-SCALE-METABOLIC-MODEL), a genome-scale metabolic model of Stanieria cyanosphaera. It holds 5 reactions and 1 gene.

reaction | equation | compartment | EC | gene rule | PMID
L-serine ammonia-lyase | L-Serine -> Pyruvate + NH3 | cytosol | 4.3.1.19, 4.2.1.16 | - | -
L-Serine hydro-lyase (deaminating) | L-Serine <-> H2O + Dehydroalanine | cytosol | 4.3.1.17, 4.2.1.13 | - | -
2-Aminoacrylate aminohydrolase | H2O + Dehydroalanine -> Pyruvate + NH3 | cytosol | 4.3.1.17, 4.2.1.13 | - | -
5,10-Methylenetetrahydrofolate:glycine hydroxymethyltransferase | H2O + Glycine + 5-10-Methylenetetrahydrofolate <-> L-Serine + Tetrahydrofolate | cytosol | 2.1.2.1 | NC_019748_1_4062012_4060738 | -
5,10-methylenetetrahydromethanopterin:glycine hydroxymethyltransferase | L-Serine + H4MPT -> H2O + Glycine + 5,10-Methylenetetrahydromethanopterin | cytosol | 2.1.2.1 | NC_019748_1_4062012_4060738 | -